Arginine and proline metabolism in Enterococcus faecalis ERV129
Subsystem of AGORA2 Enterococcus faecalis ERV129, a genome-scale metabolic model of Enterococcus faecalis ERV129, version 2.01. It holds 22 reactions and 38 genes.

1. 4-Guanidinobutanoate amidinohydrolase (4GBTAH)
   4-Guanidinobutanoate + H2O ⇌ 4-Aminobutanoate + Urea  (cytosol)
   Genes: HMPREF1330_RS17135 or HMPREF1330_RS17130 or HMPREF1330_RS18160 or HMPREF1330_RS18115

2. 5-deoxyadenosine nuclosidase (5DOAN)
   5-Deoxyadenosine + H2O → 5-deoxyribose + Adenine  (cytosol)

3. Adenosylmethionine Decarboxylase (ADMDC), EC 4.1.1.50
   S-Adenosyl-L-methionine + H+ → S-Adenosylmethioninamine + CO2  (cytosol)
   Rhea 15984; KEGG R00178; MetaNetX MNXR95455

4. Agmantine deiminase (AGMD), EC 3.5.3.12
   agmatinium(2+) + H2O → N-Carbamoylputrescine + Ammonium  (cytosol)
   Genes: HMPREF1330_RS04730 or WP_002383005.1
   MetaNetX MNXR81576

5. Arginine deiminase (ARGDA), EC 3.5.3.6
   L-arginine + H2O → L-citrulline + Ammonium  (cytosol)
   Genes: (HMPREF1330_RS18675 or WP_002356129.1) or (WP_002356129.1 or HMPREF1330_RS18675)
   MetaNetX MNXR81722

6. Carbamate kinase (CBMKr), EC 2.7.2.2
   ATP + CO2 + Ammonium ⇌ ADP + Carbamoyl phosphate + 2 H+  (cytosol)
   Genes: WP_002383452.1 or HMPREF1330_RS18685 or HMPREF1330_RS04725 or WP_002382667.1 or HMPREF1330_RS15870 or WP_002366182.1 or HMPREF1330_RS18135
   MetaNetX MNXR81878

7. N-acetylornithine carbamoyltransferase (ACOCT), EC 2.1.3.9
   N(2)-acetyl-L-ornithine + Carbamoyl phosphate → N-Acetyl-L-citrulline + phosphate  (cytosol)
   Genes: WP_010706648.1 or HMPREF1330_RS09870
   MetaNetX MNXR8742

8. L-Erythro-4-Hydroxyglutamate:2-Oxoglutarate Aminotransferase (EHGLAT), EC 2.6.1.1
   2-Oxoglutarate + erythro-4-hydroxy-L-glutamate(1-) → 4-hydroxy-2-oxoglutarate(2-) + L-glutamate  (cytosol)
   Genes: WP_002359774.1 or HMPREF1330_RS07490 or WP_002383335.1 or HMPREF1330_RS06415
   MetaNetX MNXR33771

9. 2-dehydro-3-deoxy-phosphogluconate aldolase (DDPGA), EC 4.1.2.14
   4-hydroxy-2-oxoglutarate(2-) ⇌ glyoxylate + Pyruvate  (cytosol)
   Genes: ((HMPREF1330_RS17960 or HMPREF1330_RS14055 or HMPREF1330_RS17515) and (HMPREF1330_RS17960 or WP_002383229.1 or HMPREF1330_RS17515 or HMPREF1330_RS14055)) or (HMPREF1330_RS17515 or HMPREF1330_RS14055 or WP_002383229.1 or HMPREF1330_RS17960)
   MetaNetX MNXR1487

10. glutamate 5-kinase (GLU5K), EC 2.7.2.11
   ATP + L-glutamate → ADP + L-Glutamate 5-phosphate  (cytosol)
   Genes: 1134787.3.2542.peg
   MetaNetX MNXR32778

11. Glutamate-5-semialdehyde dehydrogenase, reversible (G5SDr), EC 1.2.1.41
   L-Glutamate 5-phosphate + H+ + NADPH ⇌ L-Glutamate 5-semialdehyde + NADP+ + phosphate  (cytosol)
   Genes: 1134787.3.2543.peg
   MetaNetX MNXR2454

12. ornithine transacetylase (ORNTAC), EC 2.3.1.35
   N(2)-acetyl-L-ornithine + L-glutamate ⇌ N-acetyl-L-glutamate(2-) + Ornithine  (cytosol)
   Genes: 1134787.3.2336_17.peg or 1134787.3.2608_17.peg
   MetaNetX MNXR32051

13. ornithine transaminase (ORNTA), EC 2.6.1.13
   2-Oxoglutarate + Ornithine → L-Glutamate 5-semialdehyde + L-glutamate  (cytosol)
   MetaNetX MNXR32050

14. gamma-glutamyl-gamma aminobutyric acid dehydrogenase (GGGABADr), EC 1.2.1.-
   gamma-glutamyl-gamma-butyraldehyde + H2O + NADP+ ⇌ gamma-glutamyl-gamma aminobutyric acid + 2 H+ + NADPH  (cytosol)
   Genes: HMPREF1330_RS07675 or WP_002382160.1
   MetaNetX MNXR2598

15. Gamma-glutamyl-gamma aminobutyric acid dehydrogenase, NAD (GGGABARr), EC 1.2.1.-
   gamma-glutamyl-gamma-butyraldehyde + H2O + NAD+ ⇌ gamma-glutamyl-gamma aminobutyric acid + 2 H+ + NADH  (cytosol)
   Genes: WP_002382160.1 or HMPREF1330_RS07675
   MetaNetX MNXR85589

16. Glutathionylspermidine amidase (GSPMDA), EC 3.5.1.78
   Glutathionylspermidine + H2O → Reduced glutathione + Spermidine  (cytosol)
   Genes: WP_002383666.1
   MetaNetX MNXR2822

17. Spermidine:putrescine 4-aminobutyltransferase (PSCNABT)
   Putrescine + Spermidine ⇌ trimethylenediaminium + Homospermidine  (cytosol)
   Genes: WP_002416015.1

18. Putrescine:putrescine 4-aminobutyltransferase (ammonia-forming) (PTRCABT)
   2 Putrescine ⇌ Homospermidine + Ammonium  (cytosol)
   Genes: WP_002416015.1

19. methylthioadenosine nucleosidase (MTAN), EC 3.2.2.16
   5-Methylthioadenosine + H2O → 5-Methylthio-D-ribose + Adenine  (cytosol)
   Genes: HMPREF1330_RS13210 and HMPREF1330_RS13210
   MetaNetX MNXR3638

20. L-ProlineNADP+ 5-oxidoreductase (P5CRyr), EC 1.5.1.2
   NADP+ + L-proline ⇌ 1-Pyrroline-5-carboxylate + 2 H+ + NADPH  (cytosol)
   Genes: HMPREF1330_RS12065 or WP_002382757.1 or HMPREF1330_RS07270 or WP_002383380.1
   MetaNetX MNXR7299

21. L-ProlineNAD+ 5-Oxidoreductase (PRO1x), EC 1.5.1.2, 1.5.99.8
   NAD+ + L-proline → 1-Pyrroline-5-carboxylate + 2 H+ + NADH  (cytosol)
   Genes: WP_002383380.1 or HMPREF1330_RS07270 or HMPREF1330_RS12065 or WP_002382757.1
   Rhea 14108; KEGG R01248; MetaNetX MNXR102303

22. Succinylarginine dihydrolase (SADH), EC 2.6.1.69
   2 H2O + 2 H+ + N2-Succinyl-L-arginine → CO2 + 2 Ammonium + N2-Succinyl-L-ornithine  (cytosol)
   Genes: HMPREF1330_RS18675 or WP_002356129.1
   MetaNetX MNXR84149